Histidine metabolism in Micromonospora aurantiaca ATCC 27029
Subsystem of AGORA 1.03 Micromonospora aurantiaca ATCC 27029, a genome-scale metabolic model of Micromonospora aurantiaca ATCC 27029. It holds 19 reactions and 33 genes.

1. ATP phosphoribosyltransferase (ATPPRT), EC 2.4.2.17
   ATP + 5-Phospho-alpha-D-ribose 1-diphosphate -> Diphosphate + 1-(5-Phosphoribosyl)-ATP  (cytosol)
   Genes: 644283.3.peg.3501 or 644283.3.peg.4945

2. phosphoribosyl-ATP pyrophosphatase (PRATPP), EC 3.6.1.31
   H2O + 1-(5-Phosphoribosyl)-ATP -> H+ + Diphosphate + 1-(5-Phosphoribosyl)-AMP  (cytosol)
   Genes: g.2745.peg.3830 and (g.2745.peg.2754 or g.2745.peg.1389)

3. phosphoribosyl-AMP cyclohydrolase (PRAMPC), EC 3.5.4.19
   H2O + 1-(5-Phosphoribosyl)-AMP -> 1-(5-Phosphoribosyl)-5-[(5-phosphoribosylamino)methylideneamino]imidazole-4-carboxamide  (cytosol)
   Genes: (g.2745.peg.1389 or g.2745.peg.2754) and g.2745.peg.3830

4. 1-(5-phosphoribosyl)-5-[(5-phosphoribosylamino)methylideneamino)imidazole-4-carboxamide isomerase (PRMICI), EC 5.3.1.16
   1-(5-Phosphoribosyl)-5-[(5-phosphoribosylamino)methylideneamino]imidazole-4-carboxamide <-> 5-[(5-phospho-1-deoxyribulos-1-ylamino)methylideneamino]-1-(5-phosphoribosyl)imidazole-4-carboxamide  (cytosol)
   Genes: g.2745.peg.3875

5. Imidazole-glycerol-3-phosphate synthase (IG3PS), EC 2.4.2.-, 4.1.3.-, 4.3.2.
   L-glutamine + 5-[(5-phospho-1-deoxyribulos-1-ylamino)methylideneamino]-1-(5-phosphoribosyl)imidazole-4-carboxamide -> 5-Amino-1-(5-Phospho-D-ribosyl)imidazole-4-carboxamide + D-erythro-1-(Imidazol-4-yl)glycerol 3-phosphate + L-glutamate(1-) + H+  (cytosol)
   Genes: 644283.3.peg.4947

6. imidazoleglycerol-phosphate dehydratase (IGPDH), EC 4.2.1.19
   D-erythro-1-(Imidazol-4-yl)glycerol 3-phosphate -> H2O + 3-(Imidazol-4-yl)-2-oxopropyl phosphate  (cytosol)
   Genes: 644283.3.peg.4949

7. Histidinol-phosphate aminotransferase (EC 2.6.1.9) (HSTPTr)
   2-Oxoglutarate + L-Histidinol phosphate <-> L-glutamate(1-) + 3-(Imidazol-4-yl)-2-oxopropyl phosphate  (cytosol)
   Genes: 644283.3.peg.2491 or 644283.3.peg.4950

8. Nforglu[c] amidohydrolase (NFORGLUAH), EC 3.5.1.68
   H2O + N-Formyl-L-glutamate <-> Formate + L-glutamate(1-)  (cytosol)
   Genes: g.2745.peg.417

9. histidinol-phosphatase (HISTP), EC 3.1.3.15
   H2O + L-Histidinol phosphate -> L-Histidinol + phosphate  (cytosol)
   Genes: 644283.3.peg.2025 or 644283.3.peg.4193

10. histidinol dehydrogenase (HISTD), EC 1.1.1.23
   H2O + L-Histidinol + 2 NAD+ -> 3 H+ + L-histidine + 2 NADH  (cytosol)
   Genes: 644283.3.peg.3500 or 644283.3.peg.4027 or 644283.3.peg.4951

11. Histidase (HISD)
   L-histidine -> Ammonium + Urocanate  (cytosol)
   Genes: g.2745.peg.597

12. Urocanase (URCN), EC 4.2.1.49
   H2O + Urocanate -> 4-Imidazolone-5-propanoate  (cytosol)
   Genes: g.2745.peg.57

13. Imidazolonepropionase (IZPN), EC 3.5.2, 3.5.2.7
   4-Imidazolone-5-propanoate + H2O -> N-Formimidoyl-L-glutamate + H+  (cytosol)
   Genes: g.2745.peg.62 or g.2745.peg.4247

14. formimidoylglutamase (FGLU), EC 3.5.3.8
   N-Formimidoyl-L-glutamate + H2O + H+ -> Formamide + L-glutamate(1-)  (cytosol)
   Genes: g.2745.peg.4530

15. N-Formimino-L-glutamate iminohydrolase (NFLGLNH)
   N-Formimidoyl-L-glutamate + H2O + H+ <-> N-Formyl-L-glutamate + Ammonium  (cytosol)
   Genes: g.2745.peg.190

16. Histidine Decarboxylase (HISDC), EC 4.1.1.22, 4.1.1.28
   H+ + L-histidine -> CO2 + histamium  (cytosol)
   Genes: g.2745.peg.5591 or g.2745.peg.6259

17. L-histidinol:NAD+ oxidoreductase (HISTDOX)
   L-Histidinol + NAD+ <-> H+ + L-Histidinal + NADH  (cytosol)
   Genes: g.2745.peg.3103 or g.2745.peg.3103

18. L-histidinal:NAD+ oxidoreductase (HISTLOX)
   H2O + L-Histidinal + NAD+ -> 2 H+ + L-histidine + NADH  (cytosol)
   Genes: g.2745.peg.3103 or g.2745.peg.3103

19. Imidazole Acetaldeyde Dehydrogenase (IMACTD), EC 1.2.1.3
   H2O + imidazole-4-acetaldehyde + NAD+ -> 2 H+ + imidazol-4-ylacetate + NADH  (cytosol)
   Genes: g.2745.peg.6320 or g.2745.peg.1138 or g.2745.peg.6307 or g.2745.peg.1884 or g.2745.peg.1426 or g.2745.peg.4837 or g.2745.peg.6251 or g.2745.peg.971

Genes: 644283.3.peg.3501, 644283.3.peg.4945, g.2745.peg.4530, g.2745.peg.597, g.2745.peg.5591, g.2745.peg.6259, 644283.3.peg.3500, 644283.3.peg.4027, 644283.3.peg.4951, g.2745.peg.3103, 644283.3.peg.2025, 644283.3.peg.4193, 644283.3.peg.2491, 644283.3.peg.4950, 644283.3.peg.4947, 644283.3.peg.4949, g.2745.peg.6320, g.2745.peg.1138, g.2745.peg.6307, g.2745.peg.1884, g.2745.peg.1426, g.2745.peg.4837, g.2745.peg.6251, g.2745.peg.971, g.2745.peg.62, g.2745.peg.4247, g.2745.peg.190, g.2745.peg.417, g.2745.peg.1389, g.2745.peg.2754, g.2745.peg.3830, g.2745.peg.3875, g.2745.peg.57